# 2-Oxocarboxylic acid metabolism - Methyloraptor flagellatus
KEGG pathway mflg01210
Organism: Methyloraptor flagellatus (Prokaryotes > Bacteria > Alphaproteobacteria > Methyloraptor)
Projected from a reference pathway through KEGG orthologs, so not all of it need apply to this organism.
Only part of this genome's gene assignments is listed here.
Class: Pathway map

[Valine/isoleucine biosynthesis, pyruvate => valine / 2-oxobutanoate => isoleucine (module M00019, complete in this genome)]
Step 1: Pyruvate => (S)-2-Acetolactate. (S)-2-Acetolactate + CO2 <=> 2 Pyruvate (R00226, EC 2.2.1.6). Catalysed by acetolactate synthase I/II/III large subunit: ABS361_14140; acetolactate synthase I/III small subunit: ilvN (ABS361_03070).
Step 2: (S)-2-Acetolactate <=> 3-Hydroxy-3-methyl-2-oxobutanoic acid (R05071, EC 1.1.1.86). Catalysed by ketol-acid reductoisomerase: ilvC (ABS361_03095).
Step 3: 3-Hydroxy-3-methyl-2-oxobutanoic acid => (R)-2,3-Dihydroxy-3-methylbutanoate. (R)-2,3-Dihydroxy-3-methylbutanoate + NADP+ <=> 3-Hydroxy-3-methyl-2-oxobutanoic acid + NADPH + H+ (R04440, EC 1.1.1.86). Catalysed by ketol-acid reductoisomerase: ilvC.
  Alternative to steps 2-3: (S)-2-Acetolactate => (R)-2,3-Dihydroxy-3-methylbutanoate. (R)-2,3-Dihydroxy-3-methylbutanoate + NADP+ <=> (S)-2-Acetolactate + NADPH + H+ (R04439, EC 1.1.1.86). Catalysed by ketol-acid reductoisomerase: ilvC.
Step 4: (R)-2,3-Dihydroxy-3-methylbutanoate => 3-Methyl-2-oxobutanoic acid. (R)-2,3-Dihydroxy-3-methylbutanoate <=> 3-Methyl-2-oxobutanoic acid + H2O (R04441, EC 4.2.1.9). Catalysed by dihydroxy-acid dehydratase: ilvD (ABS361_11500).
Step 5: 3-Methyl-2-oxobutanoic acid <=> L-Valine. L-Valine + 2-Oxoglutarate <=> 3-Methyl-2-oxobutanoic acid + L-Glutamate (R01214, EC 2.6.1.42). Catalysed by branched-chain amino acid aminotransferase: ABS361_02185.
Step 6: New starting compound: 2-Oxobutanoate => (S)-2-Aceto-2-hydroxybutanoate. Pyruvate + 2-Oxobutanoate <=> (S)-2-Aceto-2-hydroxybutanoate + CO2 (R08648, EC 2.2.1.6). Catalysed by acetolactate synthase I/II/III large subunit: ABS361_14140; acetolactate synthase I/III small subunit: ilvN.
Step 7: (S)-2-Aceto-2-hydroxybutanoate <=> (R)-3-Hydroxy-3-methyl-2-oxopentanoate (R05069, EC 1.1.1.86). Catalysed by ketol-acid reductoisomerase: ilvC.
Step 8: (R)-3-Hydroxy-3-methyl-2-oxopentanoate => (R)-2,3-Dihydroxy-3-methylpentanoate. (R)-2,3-Dihydroxy-3-methylpentanoate + NADP+ <=> (R)-3-Hydroxy-3-methyl-2-oxopentanoate + NADPH + H+ (R05068, EC 1.1.1.86). Catalysed by ketol-acid reductoisomerase: ilvC.
Step 9: (R)-2,3-Dihydroxy-3-methylpentanoate => (S)-3-Methyl-2-oxopentanoic acid. (R)-2,3-Dihydroxy-3-methylpentanoate <=> (S)-3-Methyl-2-oxopentanoic acid + H2O (R05070, EC 4.2.1.9). Catalysed by dihydroxy-acid dehydratase: ilvD.
Step 10: (S)-3-Methyl-2-oxopentanoic acid <=> L-Isoleucine. L-Isoleucine + 2-Oxoglutarate <=> (S)-3-Methyl-2-oxopentanoic acid + L-Glutamate (R02199, EC 2.6.1.42). Catalysed by branched-chain amino acid aminotransferase: ABS361_02185.

[Citrate cycle, first carbon oxidation, oxaloacetate => 2-oxoglutarate (module M00010, complete in this genome)]
Step 1: Oxaloacetate + Acetyl-CoA => Citrate. Reaction R00351.
Step 2: Citrate => Isocitrate. Citrate <=> cis-Aconitate + H2O (R01325, EC 4.2.1.3). Catalysed by aconitate hydratase A / 2-methylisocitrate dehydratase: acnA (ABS361_18970). Then: Isocitrate <=> cis-Aconitate + H2O (R01900, EC 4.2.1.3). Catalysed by aconitate hydratase A / 2-methylisocitrate dehydratase: acnA. Alternatively: Citrate <=> Isocitrate (R01324, EC 4.2.1.3). Catalysed by aconitate hydratase A / 2-methylisocitrate dehydratase: acnA.
Step 3: Isocitrate => 2-Oxoglutarate. Isocitrate + NADP+ <=> Oxalosuccinate + NADPH + H+ (R01899, EC 1.1.1.42). Catalysed by isocitrate dehydrogenase: ABS361_03760. Then: Oxalosuccinate <=> 2-Oxoglutarate + CO2 (R00268, EC 1.1.1.42). Catalysed by isocitrate dehydrogenase: ABS361_03760. Alternatively: Isocitrate + NADP+ <=> 2-Oxoglutarate + CO2 + NADPH + H+ (R00267, EC 1.1.1.42). Catalysed by isocitrate dehydrogenase: ABS361_03760.

[Leucine biosynthesis, 2-oxoisovalerate => 2-oxoisocaproate (module M00432, complete in this genome)]
Step 1: 3-Methyl-2-oxobutanoic acid + Acetyl-CoA => alpha-Isopropylmalate. alpha-Isopropylmalate + CoA <=> Acetyl-CoA + 3-Methyl-2-oxobutanoic acid + H2O (R01213, EC 2.3.3.13). Catalysed by 2-isopropylmalate synthase: ABS361_03125.
Step 2: alpha-Isopropylmalate => (2R,3S)-3-Isopropylmalate. alpha-Isopropylmalate <=> 2-Isopropylmaleate + H2O (R03968, EC 4.2.1.33). Catalysed by 3-isopropylmalate/(R)-2-methylmalate dehydratase large subunit: leuC (ABS361_18890); 3-isopropylmalate/(R)-2-methylmalate dehydratase small subunit: leuD (ABS361_19115). Then: (2R,3S)-3-Isopropylmalate <=> 2-Isopropylmaleate + H2O (R04001, EC 4.2.1.33). Catalysed by 3-isopropylmalate/(R)-2-methylmalate dehydratase large subunit: leuC; 3-isopropylmalate/(R)-2-methylmalate dehydratase small subunit: leuD.
Step 3: (2R,3S)-3-Isopropylmalate => 4-Methyl-2-oxopentanoate. (2R,3S)-3-Isopropylmalate + NAD+ <=> (2S)-2-Isopropyl-3-oxosuccinate + NADH + H+ (R04426, EC 1.1.1.85). Catalysed by 3-isopropylmalate dehydrogenase: leuB (ABS361_20200). Then: 4-Methyl-2-oxopentanoate + CO2 <=> (2S)-2-Isopropyl-3-oxosuccinate (R01652). Non-enzymatic.

[Ornithine biosynthesis, glutamate => ornithine (module M00028, complete in this genome)]
Step 1: L-Glutamate => N-Acetyl-L-glutamate. Reaction R00259.
Step 2: N-Acetyl-L-glutamate => N-Acetyl-L-glutamate 5-phosphate. ATP + N-Acetyl-L-glutamate <=> ADP + N-Acetyl-L-glutamate 5-phosphate (R02649, EC 2.7.2.8). Catalysed by acetylglutamate kinase: argB (ABS361_15250).
Step 3: N-Acetyl-L-glutamate 5-phosphate => N-Acetyl-L-glutamate 5-semialdehyde. N-Acetyl-L-glutamate 5-semialdehyde + Orthophosphate + NADP+ <=> N-Acetyl-L-glutamate 5-phosphate + NADPH + H+ (R03443, EC 1.2.1.38). Catalysed by N-acetyl-gamma-glutamyl-phosphate reductase: argC (ABS361_08965), argC (ABS361_19110).
Step 4: N-Acetyl-L-glutamate 5-semialdehyde => N-Acetylornithine. Reaction R02283.
Step 5: N-Acetylornithine => L-Ornithine. N-Acetylornithine + H2O <=> Acetate + L-Ornithine (R00669, EC 3.5.1.16). Catalysed by acetylornithine deacetylase: argE (ABS361_08870), argE (ABS361_09575).

[Isoleucine biosynthesis, pyruvate => 2-oxobutanoate (module M00535, partly present)]
Step 1: Pyruvate => (R)-2-Methylmalate. Reaction R07399.
Step 2: (R)-2-Methylmalate => 2-Methylmaleate. (R)-2-Methylmalate <=> 2-Methylmaleate + H2O (R03896, EC 4.2.1.35). Catalysed by 3-isopropylmalate/(R)-2-methylmalate dehydratase large subunit: leuC; 3-isopropylmalate/(R)-2-methylmalate dehydratase small subunit: leuD.
Step 3: 2-Methylmaleate => D-erythro-3-Methylmalate. 2-Methylmaleate + H2O <=> D-erythro-3-Methylmalate (R03898, EC 4.2.1.35). Catalysed by 3-isopropylmalate/(R)-2-methylmalate dehydratase large subunit: leuC; 3-isopropylmalate/(R)-2-methylmalate dehydratase small subunit: leuD.
Step 4: D-erythro-3-Methylmalate => 2-Oxobutanoate. 2-Oxobutanoate + CO2 + NADH + H+ <=> D-erythro-3-Methylmalate + NAD+ (R00994, EC 1.1.1.85). Catalysed by 3-isopropylmalate dehydrogenase: leuB.

[Further reactions]
  4-Phospho-L-aspartate => L-Aspartate 4-semialdehyde. L-Aspartate 4-semialdehyde + Orthophosphate + NADP+ <=> 4-Phospho-L-aspartate + NADPH + H+ (R02291, EC 1.2.1.11). Catalysed by aspartate-semialdehyde dehydrogenase: ABS361_19945.
  2-Oxoglutarate => Succinyl-CoA. 2-Oxoglutarate + CoA + NAD+ <=> Succinyl-CoA + CO2 + NADH + H+ (R08549, EC 1.2.1.105). Catalysed by dihydrolipoyl dehydrogenase: lpdA (ABS361_07010), lpdA (ABS361_20270); 2-oxoglutarate dehydrogenase E2 component (dihydrolipoamide succinyltransferase): odhB (ABS361_20255).
  2-Oxoadipate => Glutaryl-CoA. 2-Oxoadipate + CoA + NAD+ <=> Glutaryl-CoA + CO2 + NADH + H+ (R01933, EC 1.2.1.-). Catalysed by dihydrolipoyl dehydrogenase: lpdA; 2-oxoglutarate dehydrogenase E2 component (dihydrolipoamide succinyltransferase): odhB.
  Pyruvate => Acetyl-CoA. Pyruvate + CoA + NAD+ <=> Acetyl-CoA + CO2 + NADH + H+ (R00209, EC 1.2.1.104). Catalysed by pyruvate dehydrogenase E1 component subunit alpha: pdhA (ABS361_06990); dihydrolipoyl dehydrogenase: lpdA.
  3-Methyl-2-oxobutanoic acid => 2-Methylpropanoyl-CoA. 3-Methyl-2-oxobutanoic acid + CoA + NAD+ <=> 2-Methylpropanoyl-CoA + CO2 + NADH + H+ (R01210, EC 1.2.1.25). Catalysed by dihydrolipoyl dehydrogenase: lpdA.
  2-Oxobutanoate <=> (S)-2-Aminobutanoate. (S)-2-Aminobutanoate + 2-Oxoglutarate <=> 2-Oxobutanoate + L-Glutamate (R10991, EC 2.6.1.42). Catalysed by branched-chain amino acid aminotransferase: ABS361_02185.
  (S)-3-Methyl-2-oxopentanoic acid => (S)-2-Methylbutanoyl-CoA. (S)-3-Methyl-2-oxopentanoic acid + CoA + NAD+ <=> (S)-2-Methylbutanoyl-CoA + CO2 + NADH + H+ (R03171, EC 1.2.1.25). Catalysed by dihydrolipoyl dehydrogenase: lpdA.
  alpha-Isopropylmalate => (2R,3S)-3-Isopropylmalate. (2R,3S)-3-Isopropylmalate <=> alpha-Isopropylmalate (R10170, EC 4.2.1.33). Catalysed by 3-isopropylmalate/(R)-2-methylmalate dehydratase large subunit: leuC; 3-isopropylmalate/(R)-2-methylmalate dehydratase small subunit: leuD.
  (2R,3S)-3-Isopropylmalate => 4-Methyl-2-oxopentanoate. (2R,3S)-3-Isopropylmalate + NAD+ <=> 4-Methyl-2-oxopentanoate + CO2 + NADH + H+ (R10052, EC 1.1.1.85). Catalysed by 3-isopropylmalate dehydrogenase: leuB.
  4-Methyl-2-oxopentanoate <=> L-Leucine. L-Leucine + 2-Oxoglutarate <=> 4-Methyl-2-oxopentanoate + L-Glutamate (R01090, EC 2.6.1.42). Catalysed by branched-chain amino acid aminotransferase: ABS361_02185.
  4-Methyl-2-oxopentanoate => 3-Methylbutanoyl-CoA. 4-Methyl-2-oxopentanoate + CoA + NAD+ <=> 3-Methylbutanoyl-CoA + CO2 + NADH + H+ (R01651, EC 1.2.1.25). Catalysed by dihydrolipoyl dehydrogenase: lpdA.
  2-(2'-Methylthio)ethylmalic acid <=> 3-(2'-Methylthio)ethylmalic acid (R08620, EC 4.2.1.170). Catalysed by 3-isopropylmalate/(R)-2-methylmalate dehydratase large subunit: leuC.
  Links 2-Oxo-5-methylthiopentanoic acid and Homomethionine. 2-Oxo-5-methylthiopentanoic acid + L-Amino acid <=> Homomethionine + 2-Oxo acid (R08622, EC 2.6.1.-). Catalysed by branched-chain amino acid aminotransferase: ABS361_02185.
  2-(3'-Methylthio)propylmalic acid <=> 3-(3'-Methylthio)propylmalic acid (R08624, EC 4.2.1.170). Catalysed by 3-isopropylmalate/(R)-2-methylmalate dehydratase large subunit: leuC.
  Links 2-Oxo-6-methylthiohexanoic acid and Dihomomethionine. 2-Oxo-6-methylthiohexanoic acid + L-Amino acid <=> Dihomomethionine + 2-Oxo acid (R08626, EC 2.6.1.-). Catalysed by branched-chain amino acid aminotransferase: ABS361_02185.
  2-(4'-Methylthio)butylmalic acid <=> 3-(4'-Methylthio)butylmalic acid (R08628, EC 4.2.1.170). Catalysed by 3-isopropylmalate/(R)-2-methylmalate dehydratase large subunit: leuC.
  2-(5'-Methylthio)pentylmalic acid <=> 3-(5'-Methylthio)pentylmalic acid (R08634, EC 4.2.1.170). Catalysed by 3-isopropylmalate/(R)-2-methylmalate dehydratase large subunit: leuC.
  2-(6'-Methylthio)hexylmalic acid <=> 3-(6'-Methylthio)hexylmalic acid (R08641, EC 4.2.1.170). Catalysed by 3-isopropylmalate/(R)-2-methylmalate dehydratase large subunit: leuC.
  2-(7'-Methylthio)heptylmalic acid <=> 3-(7'-Methylthio)heptylmalic acid (R08645, EC 4.2.1.170). Catalysed by 3-isopropylmalate/(R)-2-methylmalate dehydratase large subunit: leuC.

[Modules complete in this genome]
  Valine/isoleucine biosynthesis, pyruvate => valine / 2-oxobutanoate => isoleucine (M00019)
  Ornithine biosynthesis, glutamate => ornithine (M00028)
  Citrate cycle, first carbon oxidation, oxaloacetate => 2-oxoglutarate (M00010)
  Citrate cycle, second carbon oxidation, 2-oxoglutarate => oxaloacetate (M00011)
  Leucine biosynthesis, 2-oxoisovalerate => 2-oxoisocaproate (M00432)
